One subsystem of output_orthofinder_from_sf301 (PaulineGHG/aucomana), a genome-scale metabolic model of an organism or community that the file does not name: 3 reactions and 4 genes.

reaction | equation | compartment | EC | gene rule | PMID
glucose-1-phosphate uridylyltransferase | α-D-glucopyranose 1-phosphate + H+ + UTP <-> UDP-α-D-glucose + diphosphate | cytosol | - | ECIAI1_1256 | -
phosphoglucomutase | α-D-glucopyranose 1-phosphate <-> D-glucopyranose 6-phosphate | cytosol | - | (ECIAI1_0667) or (ECIAI1_3324) | -
glucosephosphate isomerase | D-glucopyranose 6-phosphate <-> β-D-fructofuranose 6-phosphate | cytosol | - | ECIAI1_4250 | -

Subsystem: sucrose degradation II (sucrose synthase)